3D05 (sirno/niche_expansion_data): Membrane Lipid Metabolism
Organism: an organism or community that the file does not name
61 reactions and 33 genes.
The model file names no subsystems; reactions are grouped by the subsystem or pathway that their identifiers have in BiGG, VMH, KEGG or MetaCyc, so a group may be only a fragment of its pathway.

1. Acyl-CoA dehydrogenase (butanoyl-CoA), EC 1.3.99.3
   Butanoyl-CoA + FAD <=> Crotonoyl-CoA + FADH2  (cytosol)
   Genes: SEED_fig_53246_47_peg_2179 or SEED_fig_53246_47_peg_4021 or SEED_fig_53246_47_peg_679

2. 3-hydroxyacyl-CoA dehydratase (3-hydroxybutanoyl-CoA), EC 4.2.1.55
   (S)-3-Hydroxybutanoyl-CoA <=> Crotonoyl-CoA + H2O  (cytosol)
   Genes: SEED_fig_53246_47_peg_244 or SEED_fig_53246_47_peg_2794 or SEED_fig_53246_47_peg_678

3. Acyl-CoA dehydrogenase (hexanoyl-CoA), EC 1.3.99.3
   FAD + Hexanoyl-CoA (n-C6:0CoA) <=> FADH2 + Trans-Hex-2-enoyl-CoA  (cytosol)
   Genes: SEED_fig_53246_47_peg_2179 or SEED_fig_53246_47_peg_4021 or SEED_fig_53246_47_peg_679

4. 3-hydroxyacyl-CoA dehydratase (3-hydroxyhexanoyl-CoA), EC 4.2.1.74
   (S)-3-Hydroxyhexanoyl-CoA <=> H2O + Trans-Hex-2-enoyl-CoA  (cytosol)
   Genes: SEED_fig_53246_47_peg_244 or SEED_fig_53246_47_peg_2794 or SEED_fig_53246_47_peg_678

5. Acyl-CoA dehydrogenase (octanoyl-CoA), EC 1.3.99.3
   FAD + Octanoyl-CoA (n-C8:0CoA) <=> FADH2 + Trans-Oct-2-enoyl-CoA  (cytosol)
   Genes: SEED_fig_53246_47_peg_2179 or SEED_fig_53246_47_peg_4021 or SEED_fig_53246_47_peg_679

6. 3-hydroxyacyl-CoA dehydratase (3-hydroxyoctanoyl-CoA), EC 4.2.1.74
   (S)-3-Hydroxyoctanoyl-CoA <=> H2O + Trans-Oct-2-enoyl-CoA  (cytosol)
   Genes: SEED_fig_53246_47_peg_244 or SEED_fig_53246_47_peg_2794 or SEED_fig_53246_47_peg_678

7. Acyl-CoA dehydrogenase (dodecanoyl-CoA), EC 1.3.99.3
   Dodecanoyl-CoA (n-C12:0CoA) + FAD => Trans-Dodec-2-enoyl-CoA + FADH2  (cytosol)
   Genes: SEED_fig_53246_47_peg_2179 or SEED_fig_53246_47_peg_4021 or SEED_fig_53246_47_peg_679

8. 3-hydroxyacyl-CoA dehydratase (3-hydroxydodecanoyl-CoA), EC 4.2.1.74
   (S)-3-Hydroxydodecanoyl-CoA <=> Trans-Dodec-2-enoyl-CoA + H2O  (cytosol)
   Genes: SEED_fig_53246_47_peg_244 or SEED_fig_53246_47_peg_2794 or SEED_fig_53246_47_peg_678

9. Acyl-CoA dehydrogenase (tetradecanoyl-CoA), EC 1.3.99.3
   FAD + Tetradecanoyl-CoA (n-C14:0CoA) <=> FADH2 + Trans-Tetradec-2-enoyl-CoA  (cytosol)
   Genes: SEED_fig_53246_47_peg_2179 or SEED_fig_53246_47_peg_4021 or SEED_fig_53246_47_peg_679

10. 3-cis-2-trans-enoyl-CoA isomerase, EC 5.3.3.8
   Tetradecenoyl-CoA (n-C14:1CoA) <=> Trans-Tetradec-2-enoyl-CoA  (cytosol)
   Genes: SEED_fig_53246_47_peg_1242 or SEED_fig_53246_47_peg_2794 or SEED_fig_53246_47_peg_678

11. 3-hydroxyacyl-CoA dehydratase (3-hydroxytetradecanoyl-CoA), EC 4.2.1.74
   (S)-3-Hydroxytetradecanoyl-CoA <=> H2O + Trans-Tetradec-2-enoyl-CoA  (cytosol)
   Genes: SEED_fig_53246_47_peg_244 or SEED_fig_53246_47_peg_2794 or SEED_fig_53246_47_peg_678

12. Acyl-CoA dehydrogenase (octadecanoyl-CoA)
   FAD + Stearoyl-CoA (n-C18:0CoA) <=> FADH2 + Trans-Octadec-2-enoyl-CoA  (cytosol)
   Genes: SEED_fig_53246_47_peg_2179 or SEED_fig_53246_47_peg_679

13. 3-cis-2-trans-enoyl-CoA isomerase, EC 5.3.3.8
   Octadecenoyl-CoA (n-C18:1CoA) <=> Trans-Octadec-2-enoyl-CoA  (cytosol)
   Genes: SEED_fig_53246_47_peg_1242 or SEED_fig_53246_47_peg_2794 or SEED_fig_53246_47_peg_678

14. 3-hydroxyacyl-CoA dehydratase (3-hydroxyoctadecanoyl-CoA), EC 4.2.1.134
   (S)-3-Hydroxyoctadecanoyl-CoA <=> H2O + Trans-Octadec-2-enoyl-CoA  (cytosol)
   Genes: SEED_fig_53246_47_peg_244 or SEED_fig_53246_47_peg_2794 or SEED_fig_53246_47_peg_678

15. 3-cis-2-trans-enoyl-CoA isomerase, EC 5.3.3.8
   Hexadecenoyl-CoA (n-C16:1CoA) <=> Trans-Hexadec-2-enoyl-CoA  (cytosol)
   Genes: SEED_fig_53246_47_peg_1242 or SEED_fig_53246_47_peg_2794 or SEED_fig_53246_47_peg_678

16. Acyl-CoA dehydrogenase (hexadecanoyl-CoA), EC 1.3.99.3
   FAD + Palmitoyl-CoA (n-C16:0CoA) <=> FADH2 + Trans-Hexadec-2-enoyl-CoA  (cytosol)
   Genes: SEED_fig_53246_47_peg_2179 or SEED_fig_53246_47_peg_4021 or SEED_fig_53246_47_peg_679

17. 3-hydroxyacyl-CoA dehydratase (3-hydroxyhexadecanoyl-CoA), EC 4.2.1.74
   (S)-3-Hydroxyhexadecanoyl-CoA <=> H2O + Trans-Hexadec-2-enoyl-CoA  (cytosol)
   Genes: SEED_fig_53246_47_peg_244 or SEED_fig_53246_47_peg_2794 or SEED_fig_53246_47_peg_678

18. Acetyl-CoA C-acetyltransferase, EC 2.3.1.9
   2 Acetyl-CoA <=> Acetoacetyl-CoA + CoA  (cytosol)
   Genes: SEED_fig_53246_47_peg_245 or SEED_fig_53246_47_peg_2793 or SEED_fig_53246_47_peg_632

19. 3-hydroxyacyl-CoA dehydrogenase (acetoacetyl-CoA), EC 1.1.1.35
   Acetoacetyl-CoA + H+ + NADH <=> (S)-3-Hydroxybutanoyl-CoA + NAD+  (cytosol)
   Genes: SEED_fig_53246_47_peg_244 or SEED_fig_53246_47_peg_2794 or SEED_fig_53246_47_peg_318

20. 3-hydroxyacyl-CoA dehydrogenase (acetoacetyl-CoA), EC 1.1.1.35
   (S)-3-Hydroxybutanoyl-CoA + NAD+ => Acetoacetyl-CoA + H+ + NADH  (cytosol)
   Genes: SEED_fig_53246_47_peg_1242 or SEED_fig_53246_47_peg_244 or SEED_fig_53246_47_peg_2794

21. 3-ketoacyl-CoA thiolase, EC 2.3.1.9
   Acetoacetyl-CoA + CoA => 2 Acetyl-CoA  (cytosol)
   Genes: SEED_fig_53246_47_peg_245 or SEED_fig_53246_47_peg_2793 or SEED_fig_53246_47_peg_681

22. Acetyl-CoA C-acyltransferase (butanoyl-CoA) (r), EC 2.3.1.9
   Acetyl-CoA + Butanoyl-CoA <=> 3-Oxohexanoyl-CoA + CoA  (cytosol)
   Genes: SEED_fig_53246_47_peg_245 or SEED_fig_53246_47_peg_2793 or SEED_fig_53246_47_peg_632

23. 3-hydroxyacyl-CoA dehydrogenase (3-oxohexanoyl-CoA), EC 1.1.1.35
   3-Oxohexanoyl-CoA + H+ + NADH <=> (S)-3-Hydroxyhexanoyl-CoA + NAD+  (cytosol)
   Genes: SEED_fig_53246_47_peg_244 or SEED_fig_53246_47_peg_2794 or SEED_fig_53246_47_peg_318

24. 3-hydroxyacyl-CoA dehydrogenase (3-oxohexanoyl-CoA), EC 1.1.1.35
   (S)-3-Hydroxyhexanoyl-CoA + NAD+ => 3-Oxohexanoyl-CoA + H+ + NADH  (cytosol)
   Genes: SEED_fig_53246_47_peg_1242 or SEED_fig_53246_47_peg_244 or SEED_fig_53246_47_peg_2794

25. Acetyl-CoA C-acyltransferase (hexanoyl-CoA) (r), EC 2.3.1.9
   Acetyl-CoA + Hexanoyl-CoA (n-C6:0CoA) <=> 3-Oxooctanoyl-CoA + CoA  (cytosol)
   Genes: SEED_fig_53246_47_peg_245 or SEED_fig_53246_47_peg_2793 or SEED_fig_53246_47_peg_632

26. 3-hydroxyacyl-CoA dehydrogenase (3-oxooctanoyl-CoA), EC 1.1.1.35
   3-Oxooctanoyl-CoA + H+ + NADH <=> (S)-3-Hydroxyoctanoyl-CoA + NAD+  (cytosol)
   Genes: SEED_fig_53246_47_peg_244 or SEED_fig_53246_47_peg_2794 or SEED_fig_53246_47_peg_318

27. 3-hydroxyacyl-CoA dehydrogenase (3-oxooctanoyl-CoA), EC 1.1.1.35
   (S)-3-Hydroxyoctanoyl-CoA + NAD+ => 3-Oxooctanoyl-CoA + H+ + NADH  (cytosol)
   Genes: SEED_fig_53246_47_peg_1242 or SEED_fig_53246_47_peg_244 or SEED_fig_53246_47_peg_2794

28. Acetyl-CoA C-acyltransferase (octanoyl-CoA) (r), EC 2.3.1.9
   Acetyl-CoA + Octanoyl-CoA (n-C8:0CoA) <=> 3-Oxodecanoyl-CoA + CoA  (cytosol)
   Genes: SEED_fig_53246_47_peg_245 or SEED_fig_53246_47_peg_2793 or SEED_fig_53246_47_peg_632

29. 3-hydroxyacyl-CoA dehydrogenase (3-oxodecanoyl-CoA), EC 1.1.1.35
   3-Oxodecanoyl-CoA + H+ + NADH <=> (S)-3-Hydroxydecanoyl-CoA + NAD+  (cytosol)
   Genes: SEED_fig_53246_47_peg_244 or SEED_fig_53246_47_peg_2794 or SEED_fig_53246_47_peg_318

30. 3-hydroxyacyl-CoA dehydratase (3-hydroxydecanoyl-CoA), EC 4.2.1.74
   (S)-3-Hydroxydecanoyl-CoA <=> Trans-Dec-2-enoyl-CoA + H2O  (cytosol)
   Genes: SEED_fig_53246_47_peg_244 or SEED_fig_53246_47_peg_2794 or SEED_fig_53246_47_peg_678

31. Acyl-CoA dehydrogenase (decanoyl-CoA), EC 1.3.99.3
   Decanoyl-CoA (n-C10:0CoA) + FAD <=> Trans-Dec-2-enoyl-CoA + FADH2  (cytosol)
   Genes: SEED_fig_53246_47_peg_2179 or SEED_fig_53246_47_peg_4021 or SEED_fig_53246_47_peg_679

32. 3-hydroxyacyl-CoA dehydrogenase (3-oxodecanoyl-CoA), EC 1.1.1.35
   (S)-3-Hydroxydecanoyl-CoA + NAD+ => 3-Oxodecanoyl-CoA + H+ + NADH  (cytosol)
   Genes: SEED_fig_53246_47_peg_1242 or SEED_fig_53246_47_peg_244 or SEED_fig_53246_47_peg_2794

33. Acetyl-CoA C-acyltransferase (dodecanoyl-CoA) (r), EC 2.3.1.9
   Acetyl-CoA + Dodecanoyl-CoA (n-C12:0CoA) <=> 3-Oxotetradecanoyl-CoA + CoA  (cytosol)
   Genes: SEED_fig_53246_47_peg_245 or SEED_fig_53246_47_peg_2793 or SEED_fig_53246_47_peg_632

34. 3-hydroxyacyl-CoA dehydrogenase (3-oxotetradecanoyl-CoA), EC 1.1.1.35
   3-Oxotetradecanoyl-CoA + H+ + NADH <=> (S)-3-Hydroxytetradecanoyl-CoA + NAD+  (cytosol)
   Genes: SEED_fig_53246_47_peg_244 or SEED_fig_53246_47_peg_2794 or SEED_fig_53246_47_peg_318

35. 3-hydroxyacyl-CoA dehydrogenase (3-oxotetradecanoyl-CoA), EC 1.1.1.35
   (S)-3-Hydroxytetradecanoyl-CoA + NAD+ => 3-Oxotetradecanoyl-CoA + H+ + NADH  (cytosol)
   Genes: SEED_fig_53246_47_peg_1242 or SEED_fig_53246_47_peg_244 or SEED_fig_53246_47_peg_2794

36. Acetyl-CoA C-acyltransferase (tetradecanoyl-CoA) (r), EC 2.3.1.9
   Acetyl-CoA + Tetradecanoyl-CoA (n-C14:0CoA) <=> 3-Oxohexadecanoyl-CoA + CoA  (cytosol)
   Genes: SEED_fig_53246_47_peg_245 or SEED_fig_53246_47_peg_2793 or SEED_fig_53246_47_peg_632

37. 3-hydroxyacyl-CoA dehydrogenase (3-oxohexadecanoyl-CoA), EC 1.1.1.35
   3-Oxohexadecanoyl-CoA + H+ + NADH <=> (S)-3-Hydroxyhexadecanoyl-CoA + NAD+  (cytosol)
   Genes: SEED_fig_53246_47_peg_244 or SEED_fig_53246_47_peg_2794 or SEED_fig_53246_47_peg_318

38. 3-hydroxyacyl-CoA dehydrogenase (3-oxohexadecanoyl-CoA), EC 1.1.1.35
   (S)-3-Hydroxyhexadecanoyl-CoA + NAD+ => 3-Oxohexadecanoyl-CoA + H+ + NADH  (cytosol)
   Genes: SEED_fig_53246_47_peg_1242 or SEED_fig_53246_47_peg_244 or SEED_fig_53246_47_peg_2794

39. Acetyl-CoA acyltransferase (hexadecanoyl-CoA), (r)
   3-Oxooctadecanoyl-CoA + CoA <=> Acetyl-CoA + Palmitoyl-CoA (n-C16:0CoA)  (cytosol)
   Genes: SEED_fig_53246_47_peg_245 or SEED_fig_53246_47_peg_2793 or SEED_fig_53246_47_peg_632

40. Acetyl-CoA carboxylase, EC 6.4.1.2
   Acetyl-CoA + ATP + Bicarbonate => ADP + H+ + Malonyl-CoA + Phosphate  (cytosol)
   Genes: SEED_fig_53246_47_peg_2538 or SEED_fig_53246_47_peg_526 or (SEED_fig_53246_47_peg_177 and SEED_fig_53246_47_peg_178 and SEED_fig_53246_47_peg_2268) or (SEED_fig_53246_47_peg_177 and SEED_fig_53246_47_peg_178 and SEED_fig_53246_47_peg_2268 and SEED_fig_53246_47_peg_526)

41. Malonyl-CoA-ACP transacylase, EC 2.3.1.86
   Acyl carrier protein + Malonyl-CoA <=> CoA + Malonyl-[acyl-carrier protein]  (cytosol)
   Genes: SEED_fig_53246_47_peg_849 or (SEED_fig_53246_47_peg_847 and SEED_fig_53246_47_peg_849)

42. Fatty acid biosynthesis (n-C12:0)
   Acetoacetyl-ACP + 14 H+ + 4 Malonyl-[acyl-carrier protein] + 10 NADPH => 4 Acyl carrier protein + 4 CO2 + Dodecanoyl-ACP (n-C12:0ACP) + 5 H2O + 10 NADP+  (cytosol)
   Genes: (SEED_fig_53246_47_peg_1903 and SEED_fig_53246_47_peg_2279 and SEED_fig_53246_47_peg_848) or (SEED_fig_53246_47_peg_1903 and SEED_fig_53246_47_peg_665 and SEED_fig_53246_47_peg_848) or (SEED_fig_53246_47_peg_2279 and SEED_fig_53246_47_peg_846 and SEED_fig_53246_47_peg_848) or (SEED_fig_53246_47_peg_665 and SEED_fig_53246_47_peg_846 and SEED_fig_53246_47_peg_848)

43. Acetyl-CoA ACP transacylase, EC 2.3.1.86
   Acyl carrier protein + Acetyl-CoA <=> Acetyl-ACP + CoA  (cytosol)
   Genes: SEED_fig_53246_47_peg_1903 or SEED_fig_53246_47_peg_2365 or SEED_fig_53246_47_peg_726 or SEED_fig_53246_47_peg_847

44. Beta-ketoacyl-ACP synthase, EC 2.3.1.86
   Acetyl-ACP + H+ + Malonyl-[acyl-carrier protein] => Acyl carrier protein + Acetoacetyl-ACP + CO2  (cytosol)
   Genes: SEED_fig_53246_47_peg_1903 or SEED_fig_53246_47_peg_2365 or SEED_fig_53246_47_peg_726 or SEED_fig_53246_47_peg_846

45. Fatty acid biosynthesis (n-C14:0)
   Acetoacetyl-ACP + 17 H+ + 5 Malonyl-[acyl-carrier protein] + 12 NADPH => 5 Acyl carrier protein + 5 CO2 + 6 H2O + Myristoyl-ACP (n-C14:0ACP) + 12 NADP+  (cytosol)
   Genes: SEED_fig_53246_47_peg_1934 or (SEED_fig_53246_47_peg_1903 and SEED_fig_53246_47_peg_2279 and SEED_fig_53246_47_peg_848) or (SEED_fig_53246_47_peg_1903 and SEED_fig_53246_47_peg_665 and SEED_fig_53246_47_peg_848) or (SEED_fig_53246_47_peg_2279 and SEED_fig_53246_47_peg_846 and SEED_fig_53246_47_peg_848) or (SEED_fig_53246_47_peg_665 and SEED_fig_53246_47_peg_846 and SEED_fig_53246_47_peg_848)

46. Phosphatidic acid synthase (Ecoli)
   Glycerol 3-phosphate + 0.14 Cis-hexadec-9-enoyl-[acyl-carrier protein] (n-C16:1) + 0.04 Myristoyl-ACP (n-C14:0ACP) + Cis-octadec-11-enoyl-[acyl-carrier protein] (n-C18:1) + 0.72 Palmitoyl-ACP (n-C16:0ACP) + 0.1 Cis-tetradec-7-enoyl-[acyl-carrier protein] (n-C14:1) => 2 Acyl carrier protein + 0.02 Phosphatidate (E.coli)  (cytosol)
   Genes: SEED_fig_53246_47_peg_1265 and SEED_fig_53246_47_peg_3802

47. CDP-Diacylglycerol synthetase (Ecoli)
   CTP + H+ + 0.02 Phosphatidate (E.coli) <=> Diphosphate + 0.02 CDPdiacylglycerol (E coli)  (cytosol)
   Genes: SEED_fig_53246_47_peg_2285

48. Phosphatidylserine syntase (Ecoli)
   L-Serine + 0.02 CDPdiacylglycerol (E coli) <=> CMP + H+ + 0.02 Phosphatidylserine (Ecoli)  (cytosol)
   Genes: SEED_fig_53246_47_peg_807

49. Phosphatidylserine decarboxylase (Ecoli), EC 4.1.1.65
   H+ + 0.02 Phosphatidylserine (Ecoli) => CO2 + 0.02 Phosphatidylethanolamine (ecoli)  (cytosol)
   Genes: SEED_fig_53246_47_peg_2733

50. Fatty acid biosynthesis (n-C14:1)
   Acetoacetyl-ACP + 16 H+ + 5 Malonyl-[acyl-carrier protein] + 11 NADPH => 5 Acyl carrier protein + 5 CO2 + 6 H2O + 11 NADP+ + Cis-tetradec-7-enoyl-[acyl-carrier protein] (n-C14:1)  (cytosol)
   Genes: SEED_fig_53246_47_peg_1903 and SEED_fig_53246_47_peg_2279 and SEED_fig_53246_47_peg_665 and SEED_fig_53246_47_peg_848

51. Fatty acid biosynthesis (n-C16:0)
   Acetoacetyl-ACP + 20 H+ + 6 Malonyl-[acyl-carrier protein] + 14 NADPH => 6 Acyl carrier protein + 6 CO2 + 7 H2O + 14 NADP+ + Palmitoyl-ACP (n-C16:0ACP)  (cytosol)
   Genes: SEED_fig_53246_47_peg_1934 or (SEED_fig_53246_47_peg_1903 and SEED_fig_53246_47_peg_2279 and SEED_fig_53246_47_peg_848) or (SEED_fig_53246_47_peg_1903 and SEED_fig_53246_47_peg_665 and SEED_fig_53246_47_peg_848) or (SEED_fig_53246_47_peg_2279 and SEED_fig_53246_47_peg_846 and SEED_fig_53246_47_peg_848) or (SEED_fig_53246_47_peg_665 and SEED_fig_53246_47_peg_846 and SEED_fig_53246_47_peg_848)

52. Fatty acid biosynthesis (n-C16:1)
   Acetoacetyl-ACP + 19 H+ + 6 Malonyl-[acyl-carrier protein] + 13 NADPH => 6 Acyl carrier protein + 6 CO2 + 7 H2O + Cis-hexadec-9-enoyl-[acyl-carrier protein] (n-C16:1) + 13 NADP+  (cytosol)
   Genes: SEED_fig_53246_47_peg_1903 and SEED_fig_53246_47_peg_2279 and SEED_fig_53246_47_peg_665 and SEED_fig_53246_47_peg_848

53. Fatty acid biosynthesis (n-C18:1)
   Acetoacetyl-ACP + 22 H+ + 7 Malonyl-[acyl-carrier protein] + 15 NADPH => 7 Acyl carrier protein + 7 CO2 + 8 H2O + 15 NADP+ + Cis-octadec-11-enoyl-[acyl-carrier protein] (n-C18:1)  (cytosol)
   Genes: SEED_fig_53246_47_peg_1934 or (SEED_fig_53246_47_peg_1903 and SEED_fig_53246_47_peg_2279 and SEED_fig_53246_47_peg_665 and SEED_fig_53246_47_peg_846 and SEED_fig_53246_47_peg_848)

54. 3-hydroxy-myristoyl-ACP synthesis
   Dodecanoyl-ACP (n-C12:0ACP) + 2 H+ + Malonyl-[acyl-carrier protein] + NADPH => (R)-3-Hydroxytetradecanoyl-[acyl-carrier protein] + Acyl carrier protein + CO2 + NADP+  (cytosol)
   Genes: SEED_fig_53246_47_peg_1934 or SEED_fig_53246_47_peg_380 or (SEED_fig_53246_47_peg_1903 and SEED_fig_53246_47_peg_848) or (SEED_fig_53246_47_peg_846 and SEED_fig_53246_47_peg_848)

55. Beta-ketoacyl-ACP synthase (2), EC 2.3.1.180
   Acetyl-CoA + H+ + Malonyl-[acyl-carrier protein] => Acetoacetyl-ACP + CO2 + CoA  (cytosol)
   Genes: SEED_fig_53246_47_peg_2365

56. Malonyl-ACP decarboxylase, EC 4.1.1.87
   H+ + Malonyl-[acyl-carrier protein] => Acetyl-ACP + CO2  (cytosol)
   Genes: SEED_fig_53246_47_peg_1903 or SEED_fig_53246_47_peg_2365

57. Acetyl-CoA C-acyltransferase (decanoyl-CoA) (r), EC 2.3.1.9
   3-Oxododecanoyl-CoA + CoA => Acetyl-CoA + Decanoyl-CoA (n-C10:0CoA)  (cytosol)
   Genes: SEED_fig_53246_47_peg_245 or SEED_fig_53246_47_peg_2793 or SEED_fig_53246_47_peg_632

58. 3-hydroxyacyl-CoA dehydrogenase (3-oxododecanoyl-CoA), EC 1.1.1.35
   3-Oxododecanoyl-CoA + H+ + NADH <=> (S)-3-Hydroxydodecanoyl-CoA + NAD+  (cytosol)
   Genes: SEED_fig_53246_47_peg_244 or SEED_fig_53246_47_peg_2794 or SEED_fig_53246_47_peg_318

59. 3-hydroxyacyl-CoA dehydrogenase (3-oxododecanoyl-CoA), EC 1.1.1.35
   (S)-3-Hydroxydodecanoyl-CoA + NAD+ => 3-Oxododecanoyl-CoA + H+ + NADH  (cytosol)
   Genes: SEED_fig_53246_47_peg_1242 or SEED_fig_53246_47_peg_244 or SEED_fig_53246_47_peg_2794

60. 3-hydroxyacyl-CoA dehydrogenase (3-oxooctadecanoyl-CoA), peroxisomal, EC 1.1.1.35
   3-Oxooctadecanoyl-CoA + H+ + NADH <=> (S)-3-Hydroxyoctadecanoyl-CoA + NAD+  (cytosol)
   Genes: SEED_fig_53246_47_peg_244 or SEED_fig_53246_47_peg_2794 or SEED_fig_53246_47_peg_318

61. 3-hydroxyacyl-CoA dehydrogenase (3-oxooctadecanoyl-CoA), EC 1.1.1.35
   (S)-3-Hydroxyoctadecanoyl-CoA + NAD+ => 3-Oxooctadecanoyl-CoA + H+ + NADH  (cytosol)
   Genes: SEED_fig_53246_47_peg_1242 or SEED_fig_53246_47_peg_244 or SEED_fig_53246_47_peg_2794